One subsystem of Pseudomonas_aeruginosa_F34365_SEED_model (liaochen1988/Source_code_for_Pseudomonas_Metabolomics_Paper), a genome-scale metabolic model of Pseudomonas aeruginosa: 30 reactions and 21 genes.
The model file names no subsystems; reactions are grouped by the subsystem or pathway that their identifiers have in BiGG, VMH, KEGG or MetaCyc, so a group may be only a fragment of its pathway.

1. Uroporphyrinogen I carboxy-lyase, EC 4.1.1.37
   4 H+ + UroporphyrinogenI <-> 4 CO2 + CoproporphyrinogenI  (cytosol_0)
   Genes: fig|287.6616.peg.5525

2. 5 aminolevulinate hydro lyase adding 5 aminolevulinate and cyclizing porphobilinogen forming, EC 4.2.1.24
   2 5-Aminolevulinate -> 2 H2O + H+ + Porphobilinogen  (cytosol_0)
   Genes: fig|287.6616.peg.5761

3. porphobilinogen 4 2 carboxyethyl 3 carboxymethylpyrrol 2 ylmethyltransferase hydrolysing, EC 2.5.1.61, 4.3.1.8
   H2O + 4 Porphobilinogen -> 4 NH3 + Hydroxymethylbilane  (cytosol_0)
   Genes: fig|287.6616.peg.5779

4. Hydroxymethylbilane hydro-lyase(cyclizing), EC 4.2.1.75
   Hydroxymethylbilane <-> H2O + UroporphyrinogenIII  (cytosol_0)
   Genes: fig|287.6616.peg.5778 or fig|287.6616.peg.4561

5. Uroporphyrinogen-III carboxy-lyase, EC 4.1.1.37
   4 H+ + UroporphyrinogenIII <-> 4 CO2 + CoproporphyrinogenIII  (cytosol_0)
   Genes: fig|287.6616.peg.5525

6. coproporphyrinogen III S adenosyl L methionine oxidoreductasedecarboxylating, EC 1.3.98.3, 1.3.99.22
   2 S-Adenosyl-L-methionine + CoproporphyrinogenIII <-> 2 CO2 + 2 L-Methionine + ProtoporphyrinogenIX + 2 5'-Deoxyadenosine  (cytosol_0)
   Genes: fig|287.6616.peg.3694

7. Coproporphyrinogen:oxygen oxidoreductase(decarboxylating), EC 1.3.3.3
   O2 + 2 H+ + CoproporphyrinogenIII <-> 2 H2O + 2 CO2 + ProtoporphyrinogenIX  (cytosol_0)
   Genes: fig|287.6616.peg.24

8. Protoporphyrinogen-IX:oxygen oxidoreductase, EC 1.3.3.4
   2 ProtoporphyrinogenIX + 3 O2 -> 6 H2O + 2 Protoporphyrin  (cytosol_0)
   Genes: unknown gene

9. protoheme ferro lyase protoporphyrin forming, EC 4.99.1.1
   Protoporphyrin + Fe2+ <-> Heme + 2 H+  (cytosol_0)
   Genes: fig|287.6616.peg.5082

10. L-threonine-O-3-phosphate carboxy-lyase, EC 4.1.1.81
   H+ + L-Threonine phosphate -> CO2 + (R)-1-Aminopropan-2-yl phosphate  (cytosol_0)
   Genes: fig|287.6616.peg.4016

11. adenosylcobyric acid:(R)-1-aminopropan-2-yl phosphate ligase, EC 6.3.1.10
   ATP + (R)-1-Aminopropan-2-yl phosphate + Adenosylcobyric acid <-> ADP + Phosphate + H+ + Adenosyl cobinamide phosphate  (cytosol_0)
   Genes: fig|287.6616.peg.4017

12. Adenosyl cobinamide kinase, EC 2.7.1.156
   ATP + Adenosyl cobinamide <-> ADP + H+ + Adenosyl cobinamide phosphate  (cytosol_0)
   Genes: fig|287.6616.peg.4014

13. Adenosyl cobinamide phosphate guanyltransferase, EC 2.7.7.62
   GTP + Adenosyl cobinamide phosphate <-> PPi + H+ + Adenosylcobinamide-GDP  (cytosol_0)
   Genes: fig|287.6616.peg.4014

14. Adenosylcobalamin 5'-phosphate synthase, EC 2.7.8.26
   alpha-Ribazole + Adenosylcobinamide-GDP <-> H+ + GMP + Calomide  (cytosol_0)
   Genes: fig|287.6616.peg.4011

15. rxn04413, EC 2.7.1.156
   GTP + Adenosyl cobinamide <-> GDP + H+ + Adenosyl cobinamide phosphate  (cytosol_0)
   Genes: fig|287.6616.peg.4014

16. precorrin-8X methylmutase, EC 5.4.1.2, 5.4.99.60
   2 H+ + Cobalt-precorrin 8 <-> Cobyrinate  (cytosol_0)
   Genes: fig|287.6616.peg.5845

17. cobalt precorrin 5A acylhydrolase, EC 3.7.1.12
   H2O + Cobalt-precorrin 5 <-> Acetaldehyde + Cobalt-precorrin 5B  (cytosol_0)
   Genes: fig|287.6616.peg.3118

18. cob(II)yrinic acid-a,c-diamide:FMN oxidoreductase, EC 1.16.8.1
   FMNH2 + 2 Cob(II)yrinate diamide <-> FMN + 3 H+ + 2 Cob(I)yrinate diamide  (cytosol_0)
   Genes: fig|287.6616.peg.4018

19. ATP:cob(I)yrinic acid-a,c-diamide Cobeta-adenosyltransferase, EC 2.5.1.17
   ATP + H+ + Cob(I)yrinate diamide <-> Triphosphate + Adenosyl cobyrinate diamide  (cytosol_0)
   Genes: fig|287.6616.peg.4020

20. ATP:cobinamide Cobeta-adenosyltransferase, EC 2.5.1.17
   ATP + H+ + Cobinamide <-> Triphosphate + Adenosyl cobinamide  (cytosol_0)
   Genes: fig|287.6616.peg.4020

21. adenosylcobyric acid:(R)-1-aminopropan-2-ol ligase (ADP-forming), EC 6.3.1.10
   ATP + 1-Aminopropan-2-ol + Adenosylcobyric acid <-> ADP + Phosphate + H+ + Adenosyl cobinamide  (cytosol_0)
   Genes: fig|287.6616.peg.4017

22. adenosylcobyric acid synthase (glutamine-hydrolysing), EC 6.3.5.10
   4 H2O + 4 ATP + 4 L-Glutamine + Adenosyl cobyrinate diamide <-> 4 ADP + 4 Phosphate + 4 L-Glutamate + 4 H+ + Adenosylcobyric acid  (cytosol_0)
   Genes: fig|287.6616.peg.4015

23. L-Glutamate:tRNA(Glu) ligase (AMP-forming), EC 6.1.1.17, 6.1.1.24
   ATP + L-Glutamate + tRNA-Glu -> PPi + AMP + H+ + L-Glutamyl-tRNA-Glu  (cytosol_0)
   Genes: fig|287.6616.peg.1929

24. L glutamate semialdehyde NADP oxidoreductaseL glutamyl tRNAGlu forming, EC 1.2.1.70
   NADPH + H+ + L-Glutamyl-tRNA-Glu <-> NADP + L-Glutamate1-semialdehyde + tRNA-Glu  (cytosol_0)
   Genes: fig|287.6616.peg.5093

25. Nicotinate nucleotide dimethylbenzimidazole phospho D ribosyltransferase, EC 2.4.2.21
   Nicotinate ribonucleotide + Dimethylbenzimidazole <-> H+ + Niacin + alpha-Ribazole 5'-phosphate  (cytosol_0)
   Genes: fig|287.6616.peg.4013

26. alpha-ribazole 5-phosphate phosphatase, EC 3.1.3.73
   H2O + alpha-Ribazole 5'-phosphate -> Phosphate + alpha-Ribazole  (cytosol_0)
   Genes: fig|287.6616.peg.4012

27. Precorrin 8X 11,12-methylmutase, EC 5.4.1.2, 5.4.99.61
   3 H+ + Precorrin 8 <-> Hydrogenobyrinate  (cytosol_0)
   Genes: fig|287.6616.peg.5845

28. Fe(II):oxygen oxidoreductase, EC 1.16.3.1
   2 H2O + 4 fe3 -> 4 Fe2+ + 4 H+ + O2  (cytosol_0)
   Genes: unknown gene

29. S-Adenosyl-L-methionine:uroporphyrin-III C-methyltransferase, EC 4.99.1.4
   Sirohydrochlorin + Fe2+ -> Siroheme + 2 H+  (cytosol_0)
   Genes: unknown gene

30. S-Adenosyl-L-methionine:uroporphyrin-III C-methyltransferase, EC 1.3.1.76
   NAD + Precorrin 2 -> NADH + Sirohydrochlorin + 2 H+  (cytosol_0)
   Genes: unknown gene

Subsystem: Porphyrin and chlorophyll metabolism